AGORA2 Escherichia coli chi7122: Transport, periplasmatic (part 6 of 6)
Organism: Escherichia coli chi7122
1157 reactions.

- SCH 57871 [cytosol] -> SCH 57871 [periplasm]. beta-glucuronidase reaction product export SCH 57871, periplasmatic, no gene assigned.
- SCH 57871 [extracellular space] <-> SCH 57871 [periplasm]. SCH 57871 diffusion extracellular to periplasm, no gene assigned.
- selenite [extracellular space] <-> selenite [periplasm]. selenite diffusion extracellular to periplasm, no gene assigned.
- selenate [extracellular space] <-> selenate [periplasm]. selenate diffusion extracellular to periplasm, no gene assigned.
- D-serine [extracellular space] <-> D-serine [periplasm]. D-serine diffusion extracellular to periplasm, no gene assigned.
- H+ [periplasm] + D-serine [periplasm] <-> H+ [cytosol] + D-serine [cytosol]. d_Serine transport via proton symport, periplasmatic, no gene assigned.
- L-serine [extracellular space] <-> L-serine [periplasm]. L-serine diffusion extracellular to periplasm, no gene assigned.
- H+ [periplasm] + L-serine [periplasm] -> H+ [cytosol] + L-serine [cytosol]. Major Facilitator (Mfs) Tcdb:2.A.18.8.1, periplasmatic, no gene assigned.
- L-serine [periplasm] <-> L-serine [cytosol]. Major Facilitator (Mfs) Tcdb:2.A.1.44.1, periplasmatic, no gene assigned.
- Nw 1689 Acyl Glucuronide [extracellular space] <-> Nw 1689 Acyl Glucuronide [periplasm]. Nw 1689 Acyl Glucuronide diffusion extracellular to periplasm, no gene assigned.
- H+ [periplasm] + Nw 1689 Acyl Glucuronide [periplasm] -> H+ [cytosol] + Nw 1689 Acyl Glucuronide [cytosol]. Glucuronate transport in via proton symport Nw 1689 Acyl Glucuronide, periplasmatic, no gene assigned.
- Nw 1689 (N-Dealkylated Safinamide) [cytosol] -> Nw 1689 (N-Dealkylated Safinamide) [periplasm]. beta-glucuronidase reaction product export Nw 1689 (N-Dealkylated Safinamide), periplasmatic, no gene assigned.
- Nw 1689 (N-Dealkylated Safinamide) [extracellular space] <-> Nw 1689 (N-Dealkylated Safinamide) [periplasm]. Nw 1689 (N-Dealkylated Safinamide) diffusion extracellular to periplasm, no gene assigned.
- Sulfathiazole Glucuronide [extracellular space] <-> Sulfathiazole Glucuronide [periplasm]. Sulfathiazole Glucuronide diffusion extracellular to periplasm, no gene assigned.
- H+ [periplasm] + Sulfathiazole Glucuronide [periplasm] -> H+ [cytosol] + Sulfathiazole Glucuronide [cytosol]. Glucuronate transport in via proton symport Sulfathiazole Glucuronide, periplasmatic, no gene assigned.
- Sulfathiazole [cytosol] -> Sulfathiazole [periplasm]. beta-glucuronidase reaction product export Sulfathiazole, periplasmatic, no gene assigned.
- Sulfathiazole [extracellular space] <-> Sulfathiazole [periplasm]. Sulfathiazole diffusion extracellular to periplasm, no gene assigned.
- Siroheme [extracellular space] <-> Siroheme [periplasm]. Siroheme diffusion extracellular to periplasm, no gene assigned.
- ATP [cytosol] + H2O [cytosol] + Siroheme [periplasm] -> ADP [cytosol] + H+ [cytosol] + phosphate [cytosol] + Siroheme [cytosol]. Siroheme transport via ABC system, periplasmatic, no gene assigned.
- simvastatin-acyl-glucuronide [extracellular space] <-> simvastatin-acyl-glucuronide [periplasm]. simvastatin-acyl-glucuronide diffusion extracellular to periplasm, no gene assigned.
- H+ [periplasm] + simvastatin-acyl-glucuronide [periplasm] -> H+ [cytosol] + simvastatin-acyl-glucuronide [cytosol]. Glucuronate transport in via proton symport simvastatin-acyl-glucuronide, periplasmatic, no gene assigned.
- 2-Sulfamoylacetylphenol Glucuronide [extracellular space] <-> 2-Sulfamoylacetylphenol Glucuronide [periplasm]. 2-Sulfamoylacetylphenol Glucuronide diffusion extracellular to periplasm, no gene assigned.
- H+ [periplasm] + 2-Sulfamoylacetylphenol Glucuronide [periplasm] -> H+ [cytosol] + 2-Sulfamoylacetylphenol Glucuronide [cytosol]. Glucuronate transport in via proton symport 2-Sulfamoylacetylphenol Glucuronide, periplasmatic, no gene assigned.
- 2-Sulfamoylacetylphenol [cytosol] -> 2-Sulfamoylacetylphenol [periplasm]. beta-glucuronidase reaction product export 2-Sulfamoylacetylphenol, periplasmatic, no gene assigned.
- 2-Sulfamoylacetylphenol [extracellular space] <-> 2-Sulfamoylacetylphenol [periplasm]. 2-Sulfamoylacetylphenol diffusion extracellular to periplasm, no gene assigned.
- simvastatin dihydroxy acid form [cytosol] -> simvastatin dihydroxy acid form [periplasm]. beta-glucuronidase reaction product export simvastatin dihydroxy acid form, periplasmatic, no gene assigned.
- simvastatin dihydroxy acid form [extracellular space] <-> simvastatin dihydroxy acid form [periplasm]. simvastatin dihydroxy acid form diffusion extracellular to periplasm, no gene assigned.
- SN38 glucuronide [extracellular space] <-> SN38 glucuronide [periplasm]. SN38 glucuronide diffusion extracellular to periplasm, no gene assigned.
- H+ [periplasm] + SN38 glucuronide [periplasm] -> H+ [cytosol] + SN38 glucuronide [cytosol]. Glucuronate transport in via proton symport SN38 glucuronide, periplasmatic, no gene assigned.
- SN-38 [cytosol] -> SN-38 [periplasm]. beta-glucuronidase reaction product export SN-38 (active metabolite of irinotecan), periplasmatic, no gene assigned.
- SN-38 [extracellular space] <-> SN-38 [periplasm]. SN-38 diffusion extracellular to periplasm, no gene assigned.
- sulfate [extracellular space] <-> sulfate [periplasm]. sulfate diffusion extracellular to periplasm, no gene assigned.
- H+ [periplasm] + sulfate [periplasm] <-> H+ [cytosol] + sulfate [cytosol]. sulfate transport in via proton symport, periplasmatic, no gene assigned.
- ATP [cytosol] + H2O [cytosol] + sulfate [periplasm] -> ADP [cytosol] + H+ [cytosol] + phosphate [cytosol] + sulfate [cytosol]. sulfate transport via ABC system, periplasmatic (EC 3.6.3.25), no gene assigned.
- Spermidine [extracellular space] <-> Spermidine [periplasm]. Spermidine diffusion extracellular to periplasm, no gene assigned.
- ATP [cytosol] + H2O [cytosol] + Spermidine [periplasm] -> ADP [cytosol] + H+ [cytosol] + phosphate [cytosol] + Spermidine [cytosol]. spermidine transport via ABC system, periplasmatic (EC 3.6.3.31), no gene assigned.
- Sulfinpyrazone Glucuronide [extracellular space] <-> Sulfinpyrazone Glucuronide [periplasm]. Sulfinpyrazone Glucuronide diffusion extracellular to periplasm, no gene assigned.
- H+ [periplasm] + Sulfinpyrazone Glucuronide [periplasm] -> H+ [cytosol] + Sulfinpyrazone Glucuronide [cytosol]. Glucuronate transport in via proton symport Sulfinpyrazone Glucuronide, periplasmatic, no gene assigned.
- Sulfinpyrazone Sulfone Glucuronide [extracellular space] <-> Sulfinpyrazone Sulfone Glucuronide [periplasm]. Sulfinpyrazone Sulfone Glucuronide diffusion extracellular to periplasm, no gene assigned.
- H+ [periplasm] + Sulfinpyrazone Sulfone Glucuronide [periplasm] -> H+ [cytosol] + Sulfinpyrazone Sulfone Glucuronide [cytosol]. Glucuronate transport in via proton symport Sulfinpyrazone Sulfone Glucuronide, periplasmatic, no gene assigned.
- Sulfinpyrazone Sulfone [cytosol] -> Sulfinpyrazone Sulfone [periplasm]. beta-glucuronidase reaction product export Sulfinpyrazone Sulfone, periplasmatic, no gene assigned.
- Sulfinpyrazone Sulfone [extracellular space] <-> Sulfinpyrazone Sulfone [periplasm]. Sulfinpyrazone Sulfone diffusion extracellular to periplasm, no gene assigned.
- Sulfinpyrazone [cytosol] -> Sulfinpyrazone [periplasm]. beta-glucuronidase reaction product export Sulfinpyrazone, periplasmatic, no gene assigned.
- Sulfinpyrazone [extracellular space] <-> Sulfinpyrazone [periplasm]. Sulfinpyrazone diffusion extracellular to periplasm, no gene assigned.
- Sitagliptin M3 (Ether Glucuronide Conjugate Of A Hydroxylated Derivative) [extracellular space] <-> Sitagliptin M3 (Ether Glucuronide Conjugate Of A Hydroxylated Derivative) [periplasm]. Sitagliptin M3 (Ether Glucuronide Conjugate Of A Hydroxylated Derivative) diffusion extracellular to periplasm, no gene assigned.
- H+ [periplasm] + Sitagliptin M3 (Ether Glucuronide Conjugate Of A Hydroxylated Derivative) [periplasm] -> H+ [cytosol] + Sitagliptin M3 (Ether Glucuronide Conjugate Of A Hydroxylated Derivative) [cytosol]. Glucuronate transport in via proton symport Sitagliptin M3 (Ether Glucuronide Conjugate Of A Hydroxylated Derivative), periplasm... <Preview truncated at 128 characters>, no gene assigned.
- Sitagliptin M4 (N-Carbomyl Glucuronide Conjugate) [extracellular space] <-> Sitagliptin M4 (N-Carbomyl Glucuronide Conjugate) [periplasm]. Sitagliptin M4 (N-Carbomyl Glucuronide Conjugate) diffusion extracellular to periplasm, no gene assigned.
- H+ [periplasm] + Sitagliptin M4 (N-Carbomyl Glucuronide Conjugate) [periplasm] -> H+ [cytosol] + Sitagliptin M4 (N-Carbomyl Glucuronide Conjugate) [cytosol]. Glucuronate transport in via proton symport Sitagliptin M4 (N-Carbomyl Glucuronide Conjugate), periplasmatic, no gene assigned.
- Sitagliptin [cytosol] -> Sitagliptin [periplasm]. beta-glucuronidase reaction product export Sitagliptin, periplasmatic, no gene assigned.
- Sitagliptin [extracellular space] <-> Sitagliptin [periplasm]. Sitagliptin diffusion extracellular to periplasm, no gene assigned.
- Stachyose [extracellular space] <-> Stachyose [periplasm]. Stachyose diffusion extracellular to periplasm, no gene assigned.
- ATP [cytosol] + H2O [cytosol] + Stachyose [periplasm] -> ADP [cytosol] + H+ [cytosol] + phosphate [cytosol] + Stachyose [cytosol]. stachyose transport via ABC system (import), periplasmatic, no gene assigned.
- Sucrose [extracellular space] <-> Sucrose [periplasm]. Sucrose diffusion extracellular to periplasm, no gene assigned.
- Phosphoenolpyruvate [cytosol] + Sucrose [periplasm] -> Pyruvate [cytosol] + Sucrose 6-phosphate [cytosol]. sucrose transport via PEP:Pyr PTS, periplasmatic, no gene assigned.
- sulfoacetate [extracellular space] <-> sulfoacetate [periplasm]. sulfoacetate diffusion extracellular to periplasm, no gene assigned.
- ATP [cytosol] + H2O [cytosol] + sulfoacetate [periplasm] -> ADP [cytosol] + H+ [cytosol] + phosphate [cytosol] + sulfoacetate [cytosol]. sulfoacetate transport via ABC system, periplasmatic, no gene assigned.
- S-4-Hydroxywarfarin Glucuronate [extracellular space] <-> S-4-Hydroxywarfarin Glucuronate [periplasm]. S-4-Hydroxywarfarin Glucuronate diffusion extracellular to periplasm, no gene assigned.
- S-4-Hydroxywarfarin Glucuronate [periplasm] + H+ [periplasm] -> S-4-Hydroxywarfarin Glucuronate [cytosol] + H+ [cytosol]. Glucuronate transport in via proton symport S-4-Hydroxywarfarin Glucuronate, periplasmatic, no gene assigned.
- S-4-Hydroxywarfarin [cytosol] -> S-4-Hydroxywarfarin [periplasm]. beta-glucuronidase reaction product export S-4-Hydroxywarfarin, periplasmatic, no gene assigned.
- S-4-Hydroxywarfarin [extracellular space] <-> S-4-Hydroxywarfarin [periplasm]. S-4-Hydroxywarfarin diffusion extracellular to periplasm, no gene assigned.
- S-6-Hydroxywarfarin Glucuronate [extracellular space] <-> S-6-Hydroxywarfarin Glucuronate [periplasm]. S-6-Hydroxywarfarin Glucuronate diffusion extracellular to periplasm, no gene assigned.
- S-6-Hydroxywarfarin Glucuronate [periplasm] + H+ [periplasm] -> S-6-Hydroxywarfarin Glucuronate [cytosol] + H+ [cytosol]. Glucuronate transport in via proton symport S-6-Hydroxywarfarin Glucuronate, periplasmatic, no gene assigned.
- S-6-Hydroxywarfarin [cytosol] -> S-6-Hydroxywarfarin [periplasm]. beta-glucuronidase reaction product export S-6-Hydroxywarfarin, periplasmatic, no gene assigned.
- S-6-Hydroxywarfarin [extracellular space] <-> S-6-Hydroxywarfarin [periplasm]. S-6-Hydroxywarfarin diffusion extracellular to periplasm, no gene assigned.
- D-Tagaturonate [extracellular space] <-> D-Tagaturonate [periplasm]. D-Tagaturonate diffusion extracellular to periplasm, no gene assigned.
- ATP [cytosol] + H2O [cytosol] + D-Tagaturonate [periplasm] -> ADP [cytosol] + H+ [cytosol] + phosphate [cytosol] + D-Tagaturonate [cytosol]. D-Tagaturonate transport via ABC system, periplasmatic, no gene assigned.
- N-(2-Methyl-3-Chlorophenyl)-Anthranilic Acid [extracellular space] <-> N-(2-Methyl-3-Chlorophenyl)-Anthranilic Acid [periplasm]. N-(2-Methyl-3-Chlorophenyl)-Anthranilic Acid diffusion extracellular to periplasm, no gene assigned.
- H+ [periplasm] + N-(2-Methyl-3-Chlorophenyl)-Anthranilic Acid [periplasm] -> H+ [cytosol] + N-(2-Methyl-3-Chlorophenyl)-Anthranilic Acid [cytosol]. Glucuronate transport in via proton symport N-(2-Methyl-3-Chlorophenyl)-Anthranilic Acid, periplasmatic, no gene assigned.
- Taurine [extracellular space] <-> Taurine [periplasm]. Taurine diffusion extracellular to periplasm, no gene assigned.
- ATP [cytosol] + H2O [cytosol] + Taurine [periplasm] -> ADP [cytosol] + H+ [cytosol] + phosphate [cytosol] + Taurine [cytosol]. taurine transport via ABC system, periplasmatic (EC 3.6.3.36), no gene assigned.
- taurocholate [extracellular space] <-> taurocholate [periplasm]. Taurocholate diffusion extracellular to periplasm, no gene assigned.
- taurochenodeoxycholate [extracellular space] <-> taurochenodeoxycholate [periplasm]. taurochenodeoxycholate diffusion extracellular to periplasm, no gene assigned.
- Taurodeoxycholic acid [extracellular space] <-> Taurodeoxycholic acid [periplasm]. Taurodeoxycholic acid diffusion extracellular to periplasm, no gene assigned.
- Troglitazone Glucuronide [extracellular space] <-> Troglitazone Glucuronide [periplasm]. Troglitazone Glucuronide diffusion extracellular to periplasm, no gene assigned.
- H+ [periplasm] + Troglitazone Glucuronide [periplasm] -> H+ [cytosol] + Troglitazone Glucuronide [cytosol]. Glucuronate transport in via proton symport Troglitazone Glucuronide, periplasmatic, no gene assigned.
- Troglitazone [cytosol] -> Troglitazone [periplasm]. beta-glucuronidase reaction product export Troglitazone, periplasmatic, no gene assigned.
- Troglitazone [extracellular space] <-> Troglitazone [periplasm]. Troglitazone diffusion extracellular to periplasm, no gene assigned.
- 5,6,7,8-Tetrahydrofolate [cytosol] -> 5,6,7,8-Tetrahydrofolate [periplasm]. Tetrahydrofolate secretion, periplasmatic, no gene assigned.
- 5,6,7,8-Tetrahydrofolate [extracellular space] <-> 5,6,7,8-Tetrahydrofolate [periplasm]. 5,6,7,8-Tetrahydrofolate diffusion extracellular to periplasm, no gene assigned.
- Thiamin [extracellular space] <-> Thiamin [periplasm]. Thiamin diffusion extracellular to periplasm, no gene assigned.
- ATP [cytosol] + H2O [cytosol] + Thiamin [periplasm] -> ADP [cytosol] + H+ [cytosol] + phosphate [cytosol] + Thiamin [cytosol]. thiamine transport via ABC system, periplasmatic, no gene assigned.
- Thiamin [cytosol] -> Thiamin [periplasm]. Thiamine export via diffusion, periplasmatic, no gene assigned.
- L-threonine [extracellular space] <-> L-threonine [periplasm]. L-threonine diffusion extracellular to periplasm, no gene assigned.
- H+ [periplasm] + L-threonine [periplasm] <-> H+ [cytosol] + L-threonine [cytosol]. L-threonine reversible transport via proton symport, periplasmatic, no gene assigned.
- thiomethyl-sulphoxide-conjugate-acetaminophen [cytosol] -> thiomethyl-sulphoxide-conjugate-acetaminophen [periplasm]. beta-glucuronidase reaction product export thiomethyl-sulphoxide-conjugate-acetaminophen, periplasmatic, no gene assigned.
- thiomethyl-sulphoxide-conjugate-acetaminophen [extracellular space] <-> thiomethyl-sulphoxide-conjugate-acetaminophen [periplasm]. thiomethyl-sulphoxide-conjugate-acetaminophen diffusion extracellular to periplasm, no gene assigned.
- Thymidine [extracellular space] <-> Thymidine [periplasm]. Thymidine diffusion extracellular to periplasm, no gene assigned.
- H+ [periplasm] + Thymidine [periplasm] <-> H+ [cytosol] + Thymidine [cytosol]. Thymidine Transport in via Proton Symport Reversible, periplasmatic, no gene assigned.
- Sodium [periplasm] + Thymidine [periplasm] -> Sodium [cytosol] + Thymidine [cytosol]. Thymidine Transport in via Sodium Symport, periplasmatic, no gene assigned.
- Tolfenamic Acid 1A [cytosol] -> Tolfenamic Acid 1A [periplasm]. beta-glucuronidase reaction product export Tolfenamic Acid 1A, periplasmatic, no gene assigned.
- Tolfenamic Acid 1A [extracellular space] <-> Tolfenamic Acid 1A [periplasm]. Tolfenamic Acid 1A diffusion extracellular to periplasm, no gene assigned.
- Tolfenamic Acid 1B [cytosol] -> Tolfenamic Acid 1B [periplasm]. beta-glucuronidase reaction product export Tolfenamic Acid 1B, periplasmatic, no gene assigned.
- Tolfenamic Acid 1B [extracellular space] <-> Tolfenamic Acid 1B [periplasm]. Tolfenamic Acid 1B diffusion extracellular to periplasm, no gene assigned.
- Tolfenamic Acid 1X [cytosol] -> Tolfenamic Acid 1X [periplasm]. beta-glucuronidase reaction product export Tolfenamic Acid 1X, periplasmatic, no gene assigned.
- Tolfenamic Acid 1X [extracellular space] <-> Tolfenamic Acid 1X [periplasm]. Tolfenamic Acid 1X diffusion extracellular to periplasm, no gene assigned.
- Tolfenamic Acid 2A [cytosol] -> Tolfenamic Acid 2A [periplasm]. beta-glucuronidase reaction product export Tolfenamic Acid 2A, periplasmatic, no gene assigned.
- Tolfenamic Acid 2A [extracellular space] <-> Tolfenamic Acid 2A [periplasm]. Tolfenamic Acid 2A diffusion extracellular to periplasm, no gene assigned.
- Tolfenamic Acid 2 [cytosol] -> Tolfenamic Acid 2 [periplasm]. beta-glucuronidase reaction product export Tolfenamic Acid 2, periplasmatic, no gene assigned.
- Tolfenamic Acid 2 [extracellular space] <-> Tolfenamic Acid 2 [periplasm]. Tolfenamic Acid 2 diffusion extracellular to periplasm, no gene assigned.
- Tolfenamic Acid 3 [cytosol] -> Tolfenamic Acid 3 [periplasm]. beta-glucuronidase reaction product export Tolfenamic Acid 3, periplasmatic, no gene assigned.
- Tolfenamic Acid 3 [extracellular space] <-> Tolfenamic Acid 3 [periplasm]. Tolfenamic Acid 3 diffusion extracellular to periplasm, no gene assigned.
- Tolfenamic Acid 4 [cytosol] -> Tolfenamic Acid 4 [periplasm]. beta-glucuronidase reaction product export Tolfenamic Acid 4, periplasmatic, no gene assigned.
- Tolfenamic Acid 4 [extracellular space] <-> Tolfenamic Acid 4 [periplasm]. Tolfenamic Acid 4 diffusion extracellular to periplasm, no gene assigned.
- N-(2-Hydroxymethyl-3-Chlorophenyl)-Anthranilic Acid [extracellular space] <-> N-(2-Hydroxymethyl-3-Chlorophenyl)-Anthranilic Acid [periplasm]. N-(2-Hydroxymethyl-3-Chlorophenyl)-Anthranilic Acid  diffusion extracellular to periplasm, no gene assigned.
- H+ [periplasm] + N-(2-Hydroxymethyl-3-Chlorophenyl)-Anthranilic Acid [periplasm] -> H+ [cytosol] + N-(2-Hydroxymethyl-3-Chlorophenyl)-Anthranilic Acid [cytosol]. Glucuronate transport in via proton symport N-(2-Hydroxymethyl-3-Chlorophenyl)-Anthranilic Acid, periplasmatic, no gene assigned.
- N-(2-Hydroxymethyl-3-Chloro-4-Hydroxyphenyl)-Anthranilic Acid [extracellular space] <-> N-(2-Hydroxymethyl-3-Chloro-4-Hydroxyphenyl)-Anthranilic Acid [periplasm]. N-(2-Hydroxymethyl-3-Chloro-4-Hydroxyphenyl)-Anthranilic Acid  diffusion extracellular to periplasm, no gene assigned.
- H+ [periplasm] + N-(2-Hydroxymethyl-3-Chloro-4-Hydroxyphenyl)-Anthranilic Acid [periplasm] -> H+ [cytosol] + N-(2-Hydroxymethyl-3-Chloro-4-Hydroxyphenyl)-Anthranilic Acid [cytosol]. Glucuronate transport in via proton symport N-(2-Hydroxymethyl-3-Chloro-4-Hydroxyphenyl)-Anthranilic Acid, periplasmatic, no gene assigned.
- N-(2-Formyl-3-Chlorophenyl) Anthranilic Acid [extracellular space] <-> N-(2-Formyl-3-Chlorophenyl) Anthranilic Acid [periplasm]. N-(2-Formyl-3-Chlorophenyl) Anthranilic Acid  diffusion extracellular to periplasm, no gene assigned.
- H+ [periplasm] + N-(2-Formyl-3-Chlorophenyl) Anthranilic Acid [periplasm] -> H+ [cytosol] + N-(2-Formyl-3-Chlorophenyl) Anthranilic Acid [cytosol]. Glucuronate transport in via proton symport N-(2-Formyl-3-Chlorophenyl) Anthranilic Acid, periplasmatic, no gene assigned.
- Tolfenamic Acid M4A [extracellular space] <-> Tolfenamic Acid M4A [periplasm]. Tolfenamic Acid M4A diffusion extracellular to periplasm, no gene assigned.
- H+ [periplasm] + Tolfenamic Acid M4A [periplasm] -> H+ [cytosol] + Tolfenamic Acid M4A [cytosol]. Glucuronate transport in via proton symport Tolfenamic Acid M4A, periplasmatic, no gene assigned.
- N-(2-Methyl-3- Chloro-4-Hydroxyphenyl)-Anthranilic Acid [extracellular space] <-> N-(2-Methyl-3- Chloro-4-Hydroxyphenyl)-Anthranilic Acid [periplasm]. N-(2-Methyl-3- Chloro-4-Hydroxyphenyl)-Anthranilic Acid  diffusion extracellular to periplasm, no gene assigned.
- H+ [periplasm] + N-(2-Methyl-3- Chloro-4-Hydroxyphenyl)-Anthranilic Acid [periplasm] -> H+ [cytosol] + N-(2-Methyl-3- Chloro-4-Hydroxyphenyl)-Anthranilic Acid [cytosol]. Glucuronate transport in via proton symport N-(2-Methyl-3- Chloro-4-Hydroxyphenyl)-Anthranilic Acid, periplasmatic, no gene assigned.
- Tolfenamic Acid M5A [extracellular space] <-> Tolfenamic Acid M5A [periplasm]. Tolfenamic Acid M5A diffusion extracellular to periplasm, no gene assigned.
- H+ [periplasm] + Tolfenamic Acid M5A [periplasm] -> H+ [cytosol] + Tolfenamic Acid M5A [cytosol]. Glucuronate transport in via proton symport Tolfenamic Acid M5A, periplasmatic, no gene assigned.
- Tolfenamic Acid M5B [extracellular space] <-> Tolfenamic Acid M5B [periplasm]. Tolfenamic Acid M5B diffusion extracellular to periplasm, no gene assigned.
- H+ [periplasm] + Tolfenamic Acid M5B [periplasm] -> H+ [cytosol] + Tolfenamic Acid M5B [cytosol]. Glucuronate transport in via proton symport Tolfenamic Acid M5B, periplasmatic, no gene assigned.
- N-(2-Methyl-3-Chloro-5-Hydroxyphenyl)-Anthranilic Acid [extracellular space] <-> N-(2-Methyl-3-Chloro-5-Hydroxyphenyl)-Anthranilic Acid [periplasm]. N-(2-Methyl-3-Chloro-5-Hydroxyphenyl)-Anthranilic Acid  diffusion extracellular to periplasm, no gene assigned.
- H+ [periplasm] + N-(2-Methyl-3-Chloro-5-Hydroxyphenyl)-Anthranilic Acid [periplasm] -> H+ [cytosol] + N-(2-Methyl-3-Chloro-5-Hydroxyphenyl)-Anthranilic Acid [cytosol]. Glucuronate transport in via proton symport N-(2-Methyl-3-Chloro-5-Hydroxyphenyl)-Anthranilic Acid, periplasmatic, no gene assigned.
- N-(2-Methyl-3-Chloro-5-Hydroxyphenyl)-Anthranilic Acid [cytosol] -> N-(2-Methyl-3-Chloro-5-Hydroxyphenyl)-Anthranilic Acid [periplasm]. beta-glucuronidase reaction product export N-(2-Methyl-3-Chloro-5-Hydroxyphenyl)-Anthranilic Acid, periplasmatic, no gene assigned.
- N-(2-Carboxy-3-Chlorophenyl)-Anthranilic Acid [extracellular space] <-> N-(2-Carboxy-3-Chlorophenyl)-Anthranilic Acid [periplasm]. N-(2-Carboxy-3-Chlorophenyl)-Anthranilic Acid  diffusion extracellular to periplasm, no gene assigned.
- H+ [periplasm] + N-(2-Carboxy-3-Chlorophenyl)-Anthranilic Acid [periplasm] -> H+ [cytosol] + N-(2-Carboxy-3-Chlorophenyl)-Anthranilic Acid [cytosol]. Glucuronate transport in via proton symport N-(2-Carboxy-3-Chlorophenyl)-Anthranilic Acid, periplasmatic, no gene assigned.
- N-(2-Methyl-3-Chloro-4-Metoxyphenyl)-Anthranilic Acid [extracellular space] <-> N-(2-Methyl-3-Chloro-4-Metoxyphenyl)-Anthranilic Acid [periplasm]. N-(2-Methyl-3-Chloro-4-Metoxyphenyl)-Anthranilic Acid  diffusion extracellular to periplasm, no gene assigned.
- H+ [periplasm] + N-(2-Methyl-3-Chloro-4-Metoxyphenyl)-Anthranilic Acid [periplasm] -> H+ [cytosol] + N-(2-Methyl-3-Chloro-4-Metoxyphenyl)-Anthranilic Acid [cytosol]. Glucuronate transport in via proton symport N-(2-Methyl-3-Chloro-4-Metoxyphenyl)-Anthranilic Acid, periplasmatic, no gene assigned.
- Tolfenamic Acid [cytosol] -> Tolfenamic Acid [periplasm]. beta-glucuronidase reaction product export Tolfenamic Acid, periplasmatic, no gene assigned.
- Tolfenamic Acid [extracellular space] <-> Tolfenamic Acid [periplasm]. Tolfenamic Acid diffusion extracellular to periplasm, no gene assigned.
- Telmisartan Glucuronide [extracellular space] <-> Telmisartan Glucuronide [periplasm]. Telmisartan Glucuronide diffusion extracellular to periplasm, no gene assigned.
- H+ [periplasm] + Telmisartan Glucuronide [periplasm] -> H+ [cytosol] + Telmisartan Glucuronide [cytosol]. Glucuronate transport in via proton symport Telmisartan Glucuronide, periplasmatic, no gene assigned.
- Telmisartan [cytosol] -> Telmisartan [periplasm]. beta-glucuronidase reaction product export Telmisartan, periplasmatic, no gene assigned.
- Telmisartan [extracellular space] <-> Telmisartan [periplasm]. Telmisartan diffusion extracellular to periplasm, no gene assigned.
- thiomethyl-conjugate-acetaminophen [cytosol] -> thiomethyl-conjugate-acetaminophen [periplasm]. beta-glucuronidase reaction product export thiomethyl-conjugate-acetaminophen, periplasmatic, no gene assigned.
- thiomethyl-conjugate-acetaminophen [extracellular space] <-> thiomethyl-conjugate-acetaminophen [periplasm]. thiomethyl-conjugate-acetaminophen diffusion extracellular to periplasm, no gene assigned.
- Trimethylamine N-oxide [extracellular space] <-> Trimethylamine N-oxide [periplasm]. Trimethylamine N-oxide diffusion extracellular to periplasm, no gene assigned.
- trimethylamine [extracellular space] <-> trimethylamine [periplasm]. trimethylamine diffusion extracellular to periplasm, no gene assigned.
- Tolcapone N-Acetyl Amino Glucuronide [extracellular space] <-> Tolcapone N-Acetyl Amino Glucuronide [periplasm]. Tolcapone N-Acetyl Amino Glucuronide diffusion extracellular to periplasm, no gene assigned.
- H+ [periplasm] + Tolcapone N-Acetyl Amino Glucuronide [periplasm] -> H+ [cytosol] + Tolcapone N-Acetyl Amino Glucuronide [cytosol]. Glucuronate transport in via proton symport Tolcapone N-Acetyl Amino Glucuronide, periplasmatic, no gene assigned.
- Tolcapone N-Acetyl Amino Metabolite [cytosol] -> Tolcapone N-Acetyl Amino Metabolite [periplasm]. beta-glucuronidase reaction product export Tolcapone N-Acetyl Amino Metabolite, periplasmatic, no gene assigned.
- Tolcapone N-Acetyl Amino Metabolite [extracellular space] <-> Tolcapone N-Acetyl Amino Metabolite [periplasm]. Tolcapone N-Acetyl Amino Metabolite diffusion extracellular to periplasm, no gene assigned.
- Tolcapone Amine Glucuronide [extracellular space] <-> Tolcapone Amine Glucuronide [periplasm]. Tolcapone Amine Glucuronide diffusion extracellular to periplasm, no gene assigned.
- H+ [periplasm] + Tolcapone Amine Glucuronide [periplasm] -> H+ [cytosol] + Tolcapone Amine Glucuronide [cytosol]. Glucuronate transport in via proton symport Tolcapone Amine Glucuronide, periplasmatic, no gene assigned.
- Tolcapone Amine Derivative [cytosol] -> Tolcapone Amine Derivative [periplasm]. beta-glucuronidase reaction product export Tolcapone Amine Derivative, periplasmatic, no gene assigned.
- Tolcapone Amine Derivative [extracellular space] <-> Tolcapone Amine Derivative [periplasm]. Tolcapone Amine Derivative diffusion extracellular to periplasm, no gene assigned.
- Tolcapone 3-Beta-D-Glucuronide [extracellular space] <-> Tolcapone 3-Beta-D-Glucuronide [periplasm]. Tolcapone 3-Beta-D-Glucuronide diffusion extracellular to periplasm, no gene assigned.
- H+ [periplasm] + Tolcapone 3-Beta-D-Glucuronide [periplasm] -> H+ [cytosol] + Tolcapone 3-Beta-D-Glucuronide [cytosol]. Glucuronate transport in via proton symport Tolcapone 3-Beta-D-Glucuronide, periplasmatic, no gene assigned.
- Tolcapone [cytosol] -> Tolcapone [periplasm]. beta-glucuronidase reaction product export Tolcapone?Ñ?è, periplasmatic, no gene assigned.
- Tolcapone [extracellular space] <-> Tolcapone [periplasm]. Tolcapone?Ñ?è diffusion extracellular to periplasm, no gene assigned.
- Tempol Hydroxylamine [cytosol] -> Tempol Hydroxylamine [periplasm]. beta-glucuronidase reaction product export Tempol Hydroxylamine, periplasmatic, no gene assigned.
- Tempol Hydroxylamine [extracellular space] <-> Tempol Hydroxylamine [periplasm]. Tempol Hydroxylamine diffusion extracellular to periplasm, no gene assigned.
- Tempol 1-O-Glucuronide And 4-O-Glucoside [extracellular space] <-> Tempol 1-O-Glucuronide And 4-O-Glucoside [periplasm]. Tempol 1-O-Glucuronide And 4-O-Glucoside diffusion extracellular to periplasm, no gene assigned.
- H+ [periplasm] + Tempol 1-O-Glucuronide And 4-O-Glucoside [periplasm] -> H+ [cytosol] + Tempol 1-O-Glucuronide And 4-O-Glucoside [cytosol]. Glucuronate transport in via proton symport Tempol 1-O-Glucuronide And 4-O-Glucoside, periplasmatic, no gene assigned.
- Tempol 4-O-Glucuronide [extracellular space] <-> Tempol 4-O-Glucuronide [periplasm]. Tempol 4-O-Glucuronide diffusion extracellular to periplasm, no gene assigned.
- H+ [periplasm] + Tempol 4-O-Glucuronide [periplasm] -> H+ [cytosol] + Tempol 4-O-Glucuronide [cytosol]. Glucuronate transport in via proton symport Tempol 4-O-Glucuronide, periplasmatic, no gene assigned.
- Tempol 4-O-Glucoside [cytosol] -> Tempol 4-O-Glucoside [periplasm]. beta-glucuronidase reaction product export Tempol 4-O-Glucoside, periplasmatic, no gene assigned.
- Tempol 4-O-Glucoside [extracellular space] <-> Tempol 4-O-Glucoside [periplasm]. Tempol 4-O-Glucoside diffusion extracellular to periplasm, no gene assigned.
- Trehalose [extracellular space] <-> Trehalose [periplasm]. Trehalose diffusion extracellular to periplasm, no gene assigned.
- Phosphoenolpyruvate [cytosol] + Trehalose [periplasm] -> Pyruvate [cytosol] + alpha,alpha-Trehalose 6-phosphate [cytosol]. trehalose transport via PEP:Pyr PTS, periplasmatic (EC 2.7.1.69), no gene assigned.
- L-tryptophan [extracellular space] <-> L-tryptophan [periplasm]. L-tryptophan diffusion extracellular to periplasm, no gene assigned.
- H+ [periplasm] + L-tryptophan [periplasm] <-> H+ [cytosol] + L-tryptophan [cytosol]. L-tryptophan reversible transport via proton symport, periplasmatic, no gene assigned.
- thiomethyl-sulphoxide-acetaminophen-glucuronide [extracellular space] <-> thiomethyl-sulphoxide-acetaminophen-glucuronide [periplasm]. thiomethyl-sulphoxide-acetaminophen-glucuronide diffusion extracellular to periplasm, no gene assigned.
- H+ [periplasm] + thiomethyl-sulphoxide-acetaminophen-glucuronide [periplasm] -> H+ [cytosol] + thiomethyl-sulphoxide-acetaminophen-glucuronide [cytosol]. Glucuronate transport in via proton symport thiomethyl-sulphoxide-acetaminophen-glucuronide, periplasmatic, no gene assigned.
- thiosulfate(2-) [extracellular space] <-> thiosulfate(2-) [periplasm]. thiosulfate(2-) diffusion extracellular to periplasm, no gene assigned.
- ATP [cytosol] + H2O [cytosol] + thiosulfate(2-) [periplasm] -> ADP [cytosol] + H+ [cytosol] + phosphate [cytosol] + thiosulfate(2-) [cytosol]. thiosulfate transport via ABC system, periplasmatic (EC 3.6.3.25), no gene assigned.
- tetradecanoate (n-C14:0) [extracellular space] <-> tetradecanoate (n-C14:0) [periplasm]. tetradecanoate (n-C14:0) diffusion extracellular to periplasm, no gene assigned.
- H+ [periplasm] + tetradecanoate (n-C14:0) [periplasm] -> H+ [cytosol] + tetradecanoate (n-C14:0) [cytosol]. Tetradecanoate transport via proton symport, periplasmatic, no gene assigned.
- L-tyrosine [extracellular space] <-> L-tyrosine [periplasm]. L-tyrosine diffusion extracellular to periplasm, no gene assigned.
- H+ [periplasm] + L-tyrosine [periplasm] <-> H+ [cytosol] + L-tyrosine [cytosol]. L-tyrosine reversible transport via proton symport, periplasmatic, no gene assigned.
- uracil [extracellular space] <-> uracil [periplasm]. uracil diffusion extracellular to periplasm, no gene assigned.
- H+ [periplasm] + uracil [periplasm] -> H+ [cytosol] + uracil [cytosol]. uracil transport in via proton symport, periplasmatic, no gene assigned.
- Uridine [extracellular space] <-> Uridine [periplasm]. Uridine diffusion extracellular to periplasm, no gene assigned.
- H+ [periplasm] + Uridine [periplasm] <-> H+ [cytosol] + Uridine [cytosol]. Uridine Transport in via Proton Symport Reversible, periplasmatic, no gene assigned.
- Sodium [periplasm] + Uridine [periplasm] -> Sodium [cytosol] + Uridine [cytosol]. Uridine Transport in via Sodium Symport, periplasmatic, no gene assigned.
- L-valine [extracellular space] <-> L-valine [periplasm]. L-valine diffusion extracellular to periplasm, no gene assigned.
- ATP [cytosol] + H2O [cytosol] + L-valine [periplasm] -> ADP [cytosol] + H+ [cytosol] + phosphate [cytosol] + L-valine [cytosol]. L-valine transport via ABC system, periplasmatic, no gene assigned.
- H+ [periplasm] + L-valine [periplasm] <-> H+ [cytosol] + L-valine [cytosol]. L-valine reversible transport via proton symport, periplasmatic, no gene assigned.
- Xanthine [extracellular space] <-> Xanthine [periplasm]. Xanthine diffusion extracellular to periplasm, no gene assigned.
- H+ [periplasm] + Xanthine [periplasm] -> H+ [cytosol] + Xanthine [cytosol]. xanthine transport in via proton symport, periplasmatic, no gene assigned.
- xanthosine [extracellular space] <-> xanthosine [periplasm]. xanthosine diffusion extracellular to periplasm, no gene assigned.
- H+ [periplasm] + xanthosine [periplasm] <-> H+ [cytosol] + xanthosine [cytosol]. Xanthosine transport via proton symport (periplasm), periplasmatic, no gene assigned.
- aldehydo-D-xylose [extracellular space] <-> aldehydo-D-xylose [periplasm]. aldehydo-D-xylose diffusion extracellular to periplasm, no gene assigned.
- ATP [cytosol] + H2O [cytosol] + aldehydo-D-xylose [periplasm] -> ADP [cytosol] + H+ [cytosol] + phosphate [cytosol] + aldehydo-D-xylose [cytosol]. D-xylose transport via ABC system, periplasmatic, no gene assigned.
- aldehydo-D-xylose [periplasm] <-> aldehydo-D-xylose [cytosol]. D-Xylose Reversible Transport, periplasmatic, no gene assigned.
- Zinc [extracellular space] <-> Zinc [periplasm]. Zinc diffusion extracellular to periplasm, no gene assigned.
- ATP [cytosol] + H2O [cytosol] + Zinc [periplasm] -> ADP [cytosol] + H+ [cytosol] + phosphate [cytosol] + Zinc [cytosol]. zinc transport via ABC system, periplasmatic (EC 3.6.3.5), no gene assigned.